One subsystem of Diaphorobacter-nitroreducens (paromita98/RECONSTRUCTION-OF-GENOME-SCALE-METABOLIC-MODEL), a genome-scale metabolic model of Diaphorobacter nitroreducens: 19 reactions and 6 genes.

reaction | equation | compartment | EC | gene rule | PMID
L-Tryptophan:2-oxoglutarate aminotransferase | 2-Oxoglutarate + L-Tryptophan <=> L-Glutamate + Indolepyruvate | cytosol | 2.6.1.1, 2.6.1.57, 2.6.1.27 | NZ_CP016278_1_1313498_1314667 | -
L-Phenylalanine:2-oxoglutarate aminotransferase | 2-Oxoglutarate + L-Phenylalanine <=> L-Glutamate + Phenylpyruvate | cytosol | 2.6.1.57 | NZ_CP016278_1_1313498_1314667 | -
5-Hydroxy-L-tryptophan:2-oxoglutarate aminotransferase | 2-Oxoglutarate + 5-Hydroxy-L-tryptophan <=> L-Glutamate + 5-Hydroxyindolepyruvate | cytosol | 2.6.1.1, 2.6.1.57, 2.6.1.27 | NZ_CP016278_1_1313498_1314667 | -
Phenyllactate:NAD+ oxidoreductase | NAD + PLCT <=> H+ + NADH + Phenylpyruvate | cytosol | 1.1.1.237 | - | -
Phenyllactate:NADP+ oxidoreductase | NADP + PLCT <=> H+ + NADPH + Phenylpyruvate | cytosol | 1.1.1.237 | - | -
Indolelactate:NAD+ oxidoreductase | NAD + Indolelactate <=> H+ + NADH + Indolepyruvate | cytosol | 1.1.1.110, 1.1.1.222 | - | -
4-hydroxyphenyllactate:NAD+ oxidoreductase | NAD + HPL <=> H+ + NADH + p-hydroxyphenylpyruvate | cytosol | 1.1.1.237 | - | -
(R)-3-(4-hydroxyphenyl)lactate:NAD+ 2-oxidoreductase | NAD + (R)-3-(4-Hydroxyphenyl)lactate <=> H+ + NADH + p-hydroxyphenylpyruvate | cytosol | 1.1.1.110, 1.1.1.222 | - | -
4-Hydroxyphenyllactate:NADP+ oxidoreductase | NADP + HPL <=> H+ + NADPH + p-hydroxyphenylpyruvate | cytosol | 1.1.1.237 | - | -
(R)-3-(4-hydroxyphenyl)lactate:NADP+ 2-oxidoreductase | NADP + (R)-3-(4-Hydroxyphenyl)lactate <=> H+ + NADPH + p-hydroxyphenylpyruvate | cytosol | 1.1.1.110, 1.1.1.222 | - | -
(E)-cinnamoyl-CoA:(R)-phenyllactate CoA-transferase | H+ + PLCT + Cinnamoyl-CoA => (E)-Cinnamate + (R)-Phenyllactyl-CoA | cytosol | 2.8.3.17 | - | -
3-(aryl)acrylate reductase | (E)-Cinnamate + ETF-Reduced => H+ + ETF-Oxidized + Phenylpropanoate | cytosol | 1.3.8.15 | NZ_CP016278_1_1114606_1115730 or NZ_CP016278_1_3084828_3083737 or NZ_CP016278_1_3114427_3115554 or NZ_CP016278_1_3726821_3728005 or NZ_CP016278_1_3732605_3733732 | -
(R)-3-(aryl)lactoyl-CoA dehydratase | (R)-Phenyllactyl-CoA => H2O + H+ + Cinnamoyl-CoA | cytosol | 4.2.1.175 | - | -
(R)-3-(aryl)lactoyl-CoA dehydratase | (R)-3-(indol-3-yl)lactoyl-CoA => H2O + (E)-3-(indol-3-yl)acryloyl-CoA | cytosol | 4.2.1.175 | - | -
3-(aryl)acryloyl-CoA:(R)-3-(aryl)lactate CoA-transferase | Indolelactate + (E)-3-(indol-3-yl)acryloyl-CoA <=> (R)-3-(indol-3-yl)lactoyl-CoA + (2E)-3-(1H-indol-3-yl)prop-2-enoate | cytosol | 2.8.3.17 | - | -
3-(aryl)acrylate reductase | ETF-Reduced + (2E)-3-(1H-indol-3-yl)prop-2-enoate => H+ + ETF-Oxidized + 3-(1H-indol-3-yl)propanoate | cytosol | 1.3.8.15 | NZ_CP016278_1_1114606_1115730 or NZ_CP016278_1_3084828_3083737 or NZ_CP016278_1_3114427_3115554 or NZ_CP016278_1_3726821_3728005 or NZ_CP016278_1_3732605_3733732 | -
(R)-3-(aryl)lactoyl-CoA dehydratase | (2R)-2-hydroxy-3-(4-hydroxyphenyl)propanoyl-CoA => H2O + 4-Coumaroyl-CoA | cytosol | 4.2.1.175 | - | -
3-(aryl)acryloyl-CoA:(R)-3-(aryl)lactate CoA-transferase | 4-Coumaroyl-CoA + (R)-3-(4-Hydroxyphenyl)lactate <=> 4-Coumarate + (2R)-2-hydroxy-3-(4-hydroxyphenyl)propanoyl-CoA | cytosol | 2.8.3.17 | - | -
3-(aryl)acrylate reductase | 4-Coumarate + ETF-Reduced => H+ + ETF-Oxidized + Phloretate | cytosol | 1.3.8.15 | NZ_CP016278_1_1114606_1115730 or NZ_CP016278_1_3084828_3083737 or NZ_CP016278_1_3114427_3115554 or NZ_CP016278_1_3726821_3728005 or NZ_CP016278_1_3732605_3733732 | -

Genes: NZ_CP016278_1_1313498_1314667, NZ_CP016278_1_1114606_1115730, NZ_CP016278_1_3084828_3083737, NZ_CP016278_1_3114427_3115554, NZ_CP016278_1_3726821_3728005, NZ_CP016278_1_3732605_3733732

Subsystem: L-phenylalanine degradation VI (Stickland reaction)